A KEGG organism pathway
Organism: Sphingopyxis sp. YF1 (Prokaryotes > Bacteria > Alphaproteobacteria > Sphingopyxis)
The steps and any description are KEGG's general ones. This genome's genes are matched to them by orthology.

## Reactions
* Penicillin => 6-Aminopenicillanate. Penicillin + H2O <=> Carboxylate + 6-Aminopenicillanate (R02170, EC 3.5.1.11). Catalysed by penicillin G amidase: EAO27_00880.
* Penicillin => Penicilloic acid. Penicillin + H2O <=> Penicilloic acid (R06363, EC 3.5.2.6). Catalysed by beta-lactamase class A: EAO27_01155.

The pathway described above: Penicillin and cephalosporin biosynthesis - Sphingopyxis sp. YF1
KEGG pathway spyf00311
Class: Metabolism > Biosynthesis of other secondary metabolites

Penicillins (Penams) and cephalosporins (cephems) are beta-lactam antibiotics containing 6-aminopenicillanate (6-APA) and 7-aminocephalosporanate (7-ACA) nuclei, respectively. 6-APA and 7-ACA are key intermediates for a variety of semisynthetic penicillin and cephalosporin derivatives. Penicillins are produced only by fungi, while cephalosporins (including cephamycins) are produced by fungi and bacteria. Both antibiotics are synthesized from L-2-aminoadipate, L-cysteine and L-valine through a common pathway. It starts with the condensation of these three amino acids by the non-ribosomal peptide synthetase to form the tripeptide delta-(L-2-aminoadipyl)-L-cysteinyl-D-valine (ACV). The linear ACV tripeptide is then converted to bicyclic isopenicillin N by isopenicillin N synthase, in which the beta-lactam ring is formed. Isopenicillin N is the branch point of penicillin and cephalosporin pathways.
